AGORA2 Haemophilus influenzae PittAA: Vitamin B2 metabolism
Organism: Haemophilus influenzae PittAA
13 reactions and 11 genes.
Reactions are grouped by the subsystem they have in other AGORA2 strains.

1. 3,4-Dihydroxy-2-butanone-4-phosphate synthase (DB4PS), EC 4.1.99.12
   D-ribulose 5-phosphate(2-) => 3,4-dihydroxy-2-butanone 4-phosphate + Formate + H+  (cytoplasm)
   Genes: 374928.4.797_6.peg
   MetaNetX MNXR26412

2. riboflavin synthase (RBFSa), EC 2.5.1.9
   4-(1-D-Ribitylamino)-5-aminouracil + 3,4-dihydroxy-2-butanone 4-phosphate => 6,7-Dimethyl-8-(1-D-ribityl)lumazine + 2 H2O + phosphate  (cytoplasm)
   Genes: 374928.4.883_8.peg
   MetaNetX MNXR82301

3. riboflavin synthase (RBFSb), EC 2.5.1.9
   2 6,7-Dimethyl-8-(1-D-ribityl)lumazine => 4-(1-D-Ribitylamino)-5-aminouracil + Riboflavin  (cytoplasm)
   Genes: 374928.4.1071_10.peg
   MetaNetX MNXR84099

4. Riboflavin Kinase (RBFK), EC 2.7.1.26
   ATP + Riboflavin => ADP + FMN + H+  (cytoplasm)
   Genes: 374928.4.118_17_19.peg
   KEGG R00549; MetaNetX MNXR103429

5. FMN Adenylyltransferase (FMNAT), EC 2.7.7.2
   ATP + FMN + H+ => FAD + Diphosphate  (cytoplasm)
   Genes: 374928.4.118_17_19.peg
   Rhea 17240; KEGG R00161; MetaNetX MNXR95501

6. diaminohydroxyphosphoribosylaminopryrimidine deaminase (25drapp) (DHPPDA2), EC 3.5.4.26
   2,5-Diamino-6-(ribosylamino)-4-(3H)-pyrimidinone 5-phosphate + H2O + H+ => 5-Amino-6-(5-phosphoribosylamino)uracil + Ammonium  (cytoplasm)
   Genes: 374928.4.99_2_5.peg

7. 5-amino-6-(5-phosphoribosylamino)uracil reductase (APRAUR), EC 1.1.1.193
   5-Amino-6-(5-phosphoribosylamino)uracil + H+ + NADPH => 5-Amino-6-(5-phosphoribitylamino)uracil + NADP+  (cytoplasm)
   Genes: 374928.4.99_2_5.peg
   MetaNetX MNXR745

8. pyrimidine phosphatase (PMDPHT), EC 3.1.3.-
   5-Amino-6-(5-phosphoribitylamino)uracil + H2O => 4-(1-D-Ribitylamino)-5-aminouracil + phosphate  (cytoplasm)
   MetaNetX MNXR4352

9. Ferroxidase (FERO), EC 1.16.3.1
   4 Fe2+ + 4 H+ + O2 => 4 Fe3+ + 2 H2O  (cytoplasm)
   Genes: CGSHIAA_RS07720
   MetaNetX MNXR2250

10. GTP cyclohydrolase II (GTPCII), EC 3.5.4.25
   GTP + 3 H2O => 2,5-Diamino-6-hydroxy-4-(5-phosphoribosylamino)-pyrimidine + Formate + 2 H+ + Diphosphate  (cytoplasm)
   Genes: 374928.4.1600.peg
   MetaNetX MNXR2835

11. diaminohydroxyphosphoribosylaminopyrimidine deaminase (DHPPDA), EC 3.5.4.26
   2,5-Diamino-6-hydroxy-4-(5-phosphoribosylamino)-pyrimidine + H2O + H+ => 5-Amino-6-(5-phosphoribosylamino)uracil + Ammonium  (cytoplasm)
   Genes: CGSHIAA_RS08725 and CGSHIAA_RS08725
   MetaNetX MNXR82287

12. GTP diphosphokinase (GTPDPK), EC 2.7.6.5
   ATP + GTP => AMP + Guanosine 3-diphosphate 5-triphosphate + H+  (cytoplasm)
   Genes: CGSHIAA_RS06275
   MetaNetX MNXR69192

13. 5-Nucleotidase (dTMP) (NTD5_a), EC 3.1.3.35, 3.1.3.5, 3.1.3.89
   H2O + NMN => phosphate + N-Ribosylnicotinamide  (cytoplasm)
   Genes: CGSHIAA_RS01695 or CGSHIAA_RS07035
   MetaNetX MNXR15016